# De Novo Triacylglycerol Biosynthesis TG(16:0/20:0/22:4(7Z,10Z,13Z,16Z)) (SMP0074080, PW075096)

Organism: Bos taurus
Category: Metabolite Pathway / Metabolic
Propagated by homology from SMP0017706

## Summary
A triglyceride (TG, triacylglycerol, TAG, or triacylglyceride) is an ester derived from glycerol and three fatty acids. Triglycerides are the main constituents of body fat in humans and other animals, as well as vegetable fat. They are also present in the blood to enable the bidirectional transference of adipose fat and blood glucose from the liver, and are a major component of human skin oils (Wikipedia). De novo biosynthesis of triglycerides is also known as the phosphatidic acid pathway, and it is mainly associated with the liver and adipose tissue. All membrane-localized enzymes are coloured dark green in the image. First, dihydroxyacetone phosphate (or glycerone phosphate) from glycolysis is used by the cytosolic enzyme glycerol-3-phosphate dehydrogenase [NAD(+)] to synthesize sn-glycerol 3-phosphate. Second, the mitochondrial outer membrane enzyme glycerol-3-phosphate acyltransferase esterifies an acyl-group to the sn-1 position of sn-glycerol 3-phosphate to form 1-acyl-sn-glycerol 3-phosphate (lysophosphatidic acid or LPA). The next three steps are localized to the endoplasmic reticulum membrane. The enzyme 1-acyl-sn-glycerol-3-phosphate acyltransferase converts LPA into phosphatidic acid (1,2-diacyl-sn-glycerol 3-phosphate) by esterifying an acyl-group to the sn-2 position of the glycerol backbone. Next, magnesium-dependent phosphatidate phosphatase catalyzes the conversion of phosphatidic acid into diacylglycerol. Last, the enzyme diacylglycerol O-acyltransferase synthesizes triacylglycerol from diacylglycerol and a fatty acyl-CoA.

## Steps
1. NADH + Dihydroxyacetone phosphate + Hydrogen Ion => NAD + Glycerol 3-phosphate; catalyst: Glycerol-3-phosphate dehydrogenase [NAD(+)], cytoplasmic (GPD1)
2. Palmityl-CoA + Glycerol 3-phosphate => Coenzyme A + LPA(16:0/0:0); catalyst: Dihydroxyacetone phosphate acyltransferase (GNPAT)
3. Transport: LPA(16:0/0:0) [Mitochondrial Outer Membrane] => LPA(16:0/0:0) [Endoplasmic Reticulum Membrane]
4. Eicosanoyl-CoA + LPA(16:0/0:0) => Coenzyme A + PA(16:0/20:0); catalyst: 1-acyl-sn-glycerol-3-phosphate acyltransferase alpha (AGPAT1)
5. Water + PA(16:0/20:0) => DG(16:0/20:0/0:0) + Phosphate; catalyst: Lipin 1 (LPIN1)
6. DG(16:0/20:0/0:0) + Adrenoyl-CoA => Coenzyme A + TG(16:0/20:0/22:4(7Z,10Z,13Z,16Z)); catalyst: Diacylglycerol O-acyltransferase 1 (DGAT1)

## Linked pathways
Glycolysis via Dihydroxyacetone phosphate

## Proteins
Glycerol-3-phosphate dehydrogenase [NAD(+)], cytoplasmic (GPD1, Q5EA88); Dihydroxyacetone phosphate acyltransferase (GNPAT, A4IF87); Lipin 1 (LPIN1, E1BPE8); Diacylglycerol O-acyltransferase 1 (DGAT1, Q8MK44); 1-acyl-sn-glycerol-3-phosphate acyltransferase alpha (AGPAT1, Q95JH2)

## Metabolites
Adrenoyl-CoA; Coenzyme A; DG(16:0/20:0/0:0); Dihydroxyacetone phosphate; Eicosanoyl-CoA; Glycerol 3-phosphate; Hydrogen Ion; LPA(16:0/0:0); NAD; NADH; PA(16:0/20:0); Palmityl-CoA; Phosphate; TG(16:0/20:0/22:4(7Z,10Z,13Z,16Z)); Water

## References
PMID 8944226, PMID 16305752, PMID 11860120, PMID 19393038, PMID 11827942, PMID 12077321